One subsystem of AGORA2 Escherichia coli KTE129, a genome-scale metabolic model of Escherichia coli KTE129, version 2.01: 28 reactions and 18 genes.

1. oxidoreductase, EC 1.14.13.-
   2-Octaprenyl-3-methyl-6-methoxy-1,4-benzoquinone + NADPH + O2 -> H2O + NADP+ + 2-Octaprenyl-3-methyl-5-hydroxy-6-methoxy-1,4-benzoquinone  (cytosol)
   Genes: 1169384.3.729_16.peg

2. 3-demethylubiquinone-9 3-o-methyltransferase, EC 2.1.1.64
   S-Adenosyl-L-methionine + 2-Octaprenyl-3-methyl-5-hydroxy-6-methoxy-1,4-benzoquinone <-> S-Adenosyl-L-homocysteine + Ubiquinone-8  (cytosol)
   Genes: 1169384.3.2431_11.peg or 1169384.3.2431_11.peg or 1169384.3.4799_11.peg or 1169384.3.4799_11.peg

3. S-adenosylmethione,2-demthylmenaquinone methyltransferase (menaquinone 7)
   S-Adenosyl-L-homocysteine + Menaquinol 7 + NADP+ -> 2-Demethylmenaquinone 7 + S-Adenosyl-L-methionine + NADPH  (cytosol)

4. 1,4-dihydroxy-2-naphthoate polyprenyltransferase, EC 2.5.1.74
   2-Demethylmenaquinone 7 + CO2 + NADH + Diphosphate -> 1,4-Dihydroxy-2-naphthoate + all-trans-Heptaprenyl diphosphate + NAD+  (cytosol)

5. 1,4-dihydroxy-2-naphthoate octaprenyltransferase
   1,4-Dihydroxy-2-naphthoate + all-trans-Octaprenyl diphosphate -> 2-Demethylmenaquinone 8 + CO2 + H+ + Diphosphate  (cytosol)
   Genes: 1169384.3.4332.peg

6. S-adenosylmethione:2-demthylmenaquinone methyltransferase (menaquinone 8)
   2-Demethylmenaquinone 8 + S-Adenosyl-L-methionine <-> S-Adenosyl-L-homocysteine + H+ + Menaquinone 8  (cytosol)
   Genes: 1169384.3.4188.peg

7. 1,4-dihydroxy-2-naphthoate octaprenyltransferase, EC 2.5.1.74
   1,4-Dihydroxy-2-naphthoate + H+ + all-trans-Octaprenyl diphosphate -> 2-Demethylmenaquinol 8 + CO2 + Diphosphate  (cytosol)

8. S-adenosylmethione:2-demthylmenaquinole methyltransferase (menaquinone 8), EC 2.1.1.163
   2-Demethylmenaquinol 8 + S-Adenosyl-L-methionine -> S-Adenosyl-L-homocysteine + H+ + Menaquinol 8  (cytosol)

9. 3-Dimethylubiquinonol 3-methyltransferase, EC 2.1.1.64
   2-Octaprenyl-3-methyl-5-hydroxy-6-methoxy-1,4-benzoquinol + S-Adenosyl-L-methionine -> S-Adenosyl-L-homocysteine + H+ + Ubiquinol-8  (cytosol)

10. 2-octaprenyl-6-hydroxyphenol methylase, EC 2.1.1.222, 2.1.1.64
   2-Octaprenyl-6-hydroxyphenol + S-Adenosyl-L-methionine -> 2-Octaprenyl-6-methoxyphenol + S-Adenosyl-L-homocysteine + H+  (cytosol)
   Genes: 1169384.3.2431_11.peg or 1169384.3.2431_11.peg or 1169384.3.4799_11.peg or 1169384.3.4799_11.peg

11. 2-octaprenyl-6-methoxyphenol hydroxylase, EC 1.14.13.-
   2-Octaprenyl-6-methoxyphenol + O2 -> 2-Octaprenyl-6-methoxy-1,4-benzoquinone + H2O  (cytosol)
   Genes: 1169384.3.3124.peg

12. 2-octaprenyl-6-methoxyphenol hydroxylase (anaerobic), EC 1.14.13.-
   2-Octaprenyl-6-methoxyphenol + 2 ATP + 3 H2O + NAD+ -> 2-Octaprenyl-6-methoxy-1,4-benzoquinol + 2 ADP + 3 H+ + NADH + 2 phosphate  (cytosol)

13. 2-Octaprenyl-6-methoxy-benzoquinol methylase, EC 2.1.1.201
   2-Octaprenyl-6-methoxy-1,4-benzoquinol + S-Adenosyl-L-methionine -> 2-Octaprenyl-3-methyl-6-methoxy- 1,4-benzoquinol + S-Adenosyl-L-homocysteine + H+  (cytosol)

14. 2-Octaprenyl-3-methyl-6-methoxy-1,4-benzoquinol hydroxylase (anaerobic), EC 1.14.13.-
   2-Octaprenyl-3-methyl-6-methoxy- 1,4-benzoquinol + 2 ATP + 3 H2O + NAD+ -> 2-Octaprenyl-3-methyl-5-hydroxy-6-methoxy-1,4-benzoquinol + 2 ADP + 3 H+ + NADH + 2 phosphate  (cytosol)

15. Chorismate pyruvate lyase, EC 4.1.3.40
   chorismate -> 4-hydroxybenzoate + Pyruvate  (cytosol)
   Genes: 1169384.3.4448_1.peg

16. Hydroxybenzoate octaprenyltransferase, EC 2.5.1.39
   4-hydroxybenzoate + all-trans-Octaprenyl diphosphate -> 3-Octaprenyl-4-hydroxybenzoate + Diphosphate  (cytosol)
   Genes: 1169384.3.4449_4.peg

17. Octaprenyl-hydroxybenzoate decarboxylase, EC 4.1.1.-
   3-Octaprenyl-4-hydroxybenzoate + H+ -> 2-Octaprenylphenol + CO2  (cytosol)
   Genes: 1169384.3.4196_6.peg

18. R04987, EC 1.14.13.-
   2-Octaprenylphenol + H+ + NADPH + O2 -> 2-Octaprenyl-6-hydroxyphenol + H2O + NADP+  (cytosol)
   Genes: 1169384.3.3123.peg

19. 2-Octaprenylphenol hydroxylase (anaerobic)
   2-Octaprenylphenol + 2 ATP + 3 H2O + NAD+ -> 2-Octaprenyl-6-hydroxyphenol + 2 ADP + 3 H+ + NADH + 2 phosphate  (cytosol)

20. 2 succinyl 6 hydroxy 2 4 cyclohexadiene 1 carboxylate synthase, EC 4.2.99.20, 2.2.1.9
   2-Oxoglutarate + H+ + Isochorismate <-> 2-Succinyl-6-hydroxy-2,4-cyclohexadiene-1-carboxylate + CO2 + Pyruvate  (cytosol)

21. O-succinylbenzoate-CoA synthase, EC 4.2.1.-
   2-Succinyl-6-hydroxy-2,4-cyclohexadiene-1-carboxylate -> H2O + o-Succinylbenzoate  (cytosol)
   Genes: 1169384.3.2463.peg

22. o-succinylbenzoate-CoA ligase, EC 6.2.1.26
   ATP + CoA + o-Succinylbenzoate -> AMP + Diphosphate + O-Succinylbenzoyl-CoA  (cytosol)
   Genes: 1169384.3.2462.peg

23. 1,4-dihydroxy-2-naphthoyl-CoA synthase
   H+ + O-Succinylbenzoyl-CoA -> 1,4-Dihydroxy-2-naphthoyl-CoA + H2O  (cytosol)
   Genes: WIS_RS12770

24. 1,4-dihydroxy-2-naphthoyl-CoA hydrolase
   1,4-Dihydroxy-2-naphthoyl-CoA + H2O -> CoA + 1,4-Dihydroxy-2-naphthoate + H+  (cytosol)
   Genes: 1169384.3.1797.peg

25. naphthoate synthase, EC 4.1.3.36
   O-Succinylbenzoyl-CoA -> CoA + 1,4-Dihydroxy-2-naphthoate  (cytosol)
   Genes: 1169384.3.2464.peg

26. isochorismate synthase, EC 5.4.99.6
   chorismate <-> Isochorismate  (cytosol)
   Genes: 1169384.3.2467.peg

27. 2-succinyl-5-enolpyruvyl-6-hydroxy-3-cyclohexene-1-carboxylic-acid synthase, EC 2.2.1.9
   2-Oxoglutarate + H+ + Isochorismate -> 2-Succinyl-5-enolpyruvyl-6-hydroxy-3-cyclohexene-1-carboxylate + CO2  (cytosol)
   Genes: 1169384.3.2466.peg

28. 2-succinyl-6-hydroxy-2,4-cyclohexadiene-1-carboxylate synthase, EC 4.2.99.20
   2-Succinyl-5-enolpyruvyl-6-hydroxy-3-cyclohexene-1-carboxylate -> 2-Succinyl-6-hydroxy-2,4-cyclohexadiene-1-carboxylate + Pyruvate  (cytosol)
   Genes: 1169384.3.2465.peg

Subsystem: Ubiquinone and other terpenoid-quinone biosynthesis